AGORA2 Lactobacillus gasseri 224 1: NAD metabolism
Organism: Lactobacillus gasseri 224 1
7 reactions and 5 genes.
Reactions are grouped by the subsystem they have in other AGORA2 strains.

1. NAD Kinase (NADK), EC 2.7.1.23
   ATP + NAD+ → ADP + H+ + NADP+  (cytoplasm)
   Genes: HMPREF9209_RS03365

2. NAD kinase (dTTP) (NADK2), EC 2.7.1.23
   dTTP + NAD+ → dTDP + H+ + NADP+  (cytoplasm)
   Genes: HMPREF9209_RS03365

3. nicotinamidase (NNAM), EC 3.5.1.19
   H2O + Nicotinamide → Nicotinate + Ammonium  (cytoplasm)
   Genes: HMPREF9209_RS05110

4. NAPRTase (NAPRT), EC 2.4.2.11
   H+ + Nicotinate + 5-Phospho-alpha-D-ribose 1-diphosphate → Nicotinate D-ribonucleotide + Diphosphate  (cytoplasm)
   Genes: HMPREF9209_RS02380

5. Nicotinate-Nucleotide Adenylyltransferase (NNATr), EC 2.7.7.1, 2.7.7.18
   ATP + H+ + Nicotinate D-ribonucleotide → Deamino-NAD+ + Diphosphate  (cytoplasm)
   Genes: 679196.3.669.peg

6. NAD synthase (nh3) (NADS1), EC 6.3.1.5, 6.3.5.1
   ATP + Deamino-NAD+ + Ammonium → AMP + H+ + NAD+ + Diphosphate  (cytoplasm)
   Genes: 679196.3.516.peg

7. Nicotinate-nucleotide dimethylbenzimidazole phosphoribosyltransferase (NNDMBRT), EC 2.4.2.21
   5,6-Dimethylbenzimidazole + Nicotinate D-ribonucleotide → N1-(5-Phospho-alpha-D-ribosyl)-5,6-dimethylbenzimidazole + H+ + Nicotinate  (cytoplasm)

Genes: HMPREF9209_RS03365, 679196.3.516.peg, HMPREF9209_RS02380, HMPREF9209_RS05110, 679196.3.669.peg